EhellemATCC50504 (maureencarey/paradigm), a genome-scale metabolic model of an organism or community that the file does not name: subsystems with one or two reactions
The model file names no subsystems; reactions are grouped by the subsystem or pathway that their identifiers have in BiGG, VMH, KEGG or MetaCyc, so a group may be only a fragment of its pathway.

Lipopolysaccharide Biosynthesis / Recycling
- ATP + D-Glycero-D-manno-heptose 1-phosphate + H+ -> ADP-D-glycero-D-manno-heptose + Diphosphate in the cytosol. D-glycero-D-manno-hepose 1-phosphate adenyltransferase (EC 2.7.7.70), encoded by EHEL_110750-t26_1-p1.
- ATP + D-Glycero-D-manno-heptose 7-phosphate -> ADP + D-Glycero-D-manno-heptose 1,7-bisphosphate + H+ in the cytosol. D-glycero-D-manno-heptose 7-phosphate kinase, encoded by EHEL_110750-t26_1-p1.

Biomass and maintenance functions
- ATP + H2O -> ADP + H+ + Phosphate in the cytosol. Nucleoside-triphosphatase (ATP) (EC 3.6.4.11, 3.6.3.27, 3.6.4.2, 3.6.3.15, 3.6.4.4, 3.6.3.12, 3.6.3.20, 3.6.4.9, 3.6.3.25, 3.6.3.28, 3.6.3.22, 3.6.3.5, 3.6.3.37, 3.6.3.50, 3.6.3.51, 3.6.3.6, 3.6.3.7, 3.6.4.12, 3.6.3.46, 3.6.4.3, 3.6.4.6, 3.6.3.1, 3.6.3.9, 3.6.3.19, 3.6.3.39, 3.6.3.54, 3.6.4.10, 3.6.1.3, 3.6.4.8, 3.6.3.38, 3.6.3.26, 3.6.3.3, 3.6.3.2, 3.6.3.23, 3.6.3.21, 3.6.3.29, 3.6.3.42, 3.6.3.17, 3.6.3.40, 3.6.3.32, 3.6.3.43, 3.6.3.47, 3.6.3.30, 3.6.3.31, 3.6.3.44, 3.6.3.4, 3.6.1.8, 3.6.3.48, 3.6.3.53, 3.6.4.1, 3.6.3.8, 3.6.4.5, 3.6.3.18, 3.6.3.24, 3.6.1.5, 3.6.3.36, 3.6.3.14, 3.6.3.34, 3.6.3.41, 3.6.3.35, 3.6.4.7, 3.6.3.33, 3.6.3.52, 3.6.4.13, 3.6.3.10, 3.6.3.11, 3.6.3.16, 3.6.1.15, 3.6.3.49), encoded by EHEL_011130-t26_1-p1 or EHEL_020040-t26_1-p1 or EHEL_030430-t26_1-p1 or EHEL_110410-t26_1-p1.
- ATP + H2O -> ADP + H+ + Phosphate in the cytosol. ATP maintenance requirement (EC 3.6.4.11, 3.6.3.27, 3.6.4.2, 3.6.3.15, 3.6.4.4, 3.6.3.12, 3.6.3.20, 3.6.4.9, 3.6.3.25, 3.6.3.28, 3.6.3.22, 3.6.3.5, 3.6.3.37, 3.6.3.50, 3.6.3.51, 3.6.3.6, 3.6.3.7, 3.6.4.12, 3.6.3.46, 3.6.4.3, 3.6.4.6, 3.6.3.1, 3.6.3.9, 3.6.3.19, 3.6.3.39, 3.6.3.54, 3.6.4.10, 3.6.1.3, 3.6.4.8, 3.6.3.38, 3.6.3.26, 3.6.3.3, 3.6.3.2, 3.6.3.23, 3.6.3.21, 3.6.3.29, 3.6.3.42, 3.6.3.17, 3.6.3.40, 3.6.3.32, 3.6.3.43, 3.6.3.47, 3.6.3.30, 3.6.3.31, 3.6.3.44, 3.6.3.4, 3.6.1.8, 3.6.3.48, 3.6.3.53, 3.6.4.1, 3.6.3.8, 3.6.4.5, 3.6.3.18, 3.6.3.24, 3.6.1.5, 3.6.3.36, 3.6.3.14, 3.6.3.34, 3.6.3.41, 3.6.3.35, 3.6.4.7, 3.6.3.33, 3.6.3.52, 3.6.4.13, 3.6.3.10, 3.6.3.11, 3.6.3.16, 3.6.1.15, 3.6.3.49), no gene assigned.

Aminosugars metabolism
- N-Acetyl-D-glucosamine 6-phosphate -> N-Acetyl-D-glucosamine 1-phosphate in the cytosol. Phosphoacetylglucosamine mutase (EC 5.4.2.3), encoded by EHEL_010520-t26_1-p1.

Teichoic acid biosynthesis
- CTP + Glycerol 3-phosphate + H+ -> CDPglycerol + Diphosphate in the cytosol. Glycerol-3-phosphate cytidylyltransferase (EC 2.7.7.39), encoded by EHEL_101630-t26_1-p1 or EHEL_110750-t26_1-p1.

Gluconeogenesis
- H+ + Lipoamide + Pyruvate -> S-Acetyldihydrolipoamide + CO2 in the cytosol. Pyruvate dehydrogenase (lipoamide) (EC 1.2.4.1), encoded by EHEL_041090-t26_1-p1.

Nucleotide Metabolism
- AMP + Inorganic triphosphate -> ADP + Diphosphate in the cytosol. Adenylate kinase (Inorganic triphosphate) (EC 2.7.4.3), encoded by EHEL_060600-t26_1-p1.
- ATP + Ammonium + UTP -> ADP + CTP + 2 H+ + Phosphate in the cytosol. CTP synthase  NH3 (EC 6.3.4.2), encoded by EHEL_110340-t26_1-p1 or EHEL_110760-t26_1-p1.

ATP-driven transport
- L-Arginine [extracellular space] + ATP [cytosol] + H2O [cytosol] -> ADP [cytosol] + L-Arginine [cytosol] + H+ [cytosol] + Phosphate [cytosol]. L-arginine transport via ABC system (EC 3.6.3.21), encoded by EHEL_030300-t26_1-p1.
- ATP [cytosol] + H2O [cytosol] + L-Lysine [extracellular space] -> ADP [cytosol] + H+ [cytosol] + L-Lysine [cytosol] + Phosphate [cytosol]. L-lysine transport via ABC system (EC 3.6.3.21), no gene assigned.

Fatty Acid Degradation
- ATP + Coenzyme A + Octadecanoate (n-C18:0) -> AMP + Diphosphate + Stearyl CoA n C180CoA in the cytosol. Fatty acid  CoA ligase  octadecanoate (EC 6.2.1.3), encoded by EHEL_100900-t26_1-p1.
- ATP + Coenzyme A + Tetradecanoate (n-C14:0) -> AMP + Diphosphate + Tetradecanoyl-CoA (n-C14:0CoA) in the cytosol. Fatty acid  CoA ligase  tetradecanoate, encoded by EHEL_100900-t26_1-p1.

Benzoate degradation
- Coenzyme A + 3-Oxoadipyl-CoA -> Acetyl-CoA + Succinyl-CoA in the cytosol. 3-oxoadipyl-CoA thiolase (EC 2.3.1.174, 2.3.1.16), encoded by EHEL_060890-t26_1-p1.

Alanine and Aspartate Metabolism
- L-Alanine + Oxaloacetate -> L-Aspartate + Pyruvate in the cytosol. E L-alanine-alpha-keto acid aminotransferase (EC 2.6.1.12), no gene assigned.
- L-Aspartate + ATP + L-Glutamine + H2O -> AMP + L-Asparagine + L-Glutamate + H+ + Diphosphate in the cytosol. Asparagine synthase (glutamine-hydrolysing) (EC 6.3.5.4), encoded by EHEL_040750-t26_1-p1.

ROS Detoxification
- 2 H+ + 2 Superoxide anion -> Hydrogen peroxide + O2 in the cytosol. Superoxide dismutase (EC 1.15.1.1), encoded by EHEL_110960-t26_1-p1.
- 2 Hydrogen peroxide -> 2 H2O + O2 in the cytosol. Catalase (EC 1.11.1.21, 1.11.1.6), no gene assigned.

Cofactor and Prosthetic Group Metabolism
- Hydrogen peroxide + Reduced thioredoxin -> 2 H2O + Oxidized thioredoxin in the cytosol. Hydrogen peroxide reductase (thioredoxin) (EC 1.11.1.16), encoded by EHEL_031110-t26_1-p1.

Pentose and glucuronate interconversions
- L-Arabinose + H+ + Nicotinamide adenine dinucleotide phosphate - reduced -> L Arabinitol + Nicotinamide adenine dinucleotide phosphate in the cytosol. Arabinose reductase (EC 1.1.1.2, 1.1.1.21), encoded by EHEL_010850-t26_1-p1.

Riboflavin metabolism
- 2 5 diamino 6 ribitylamino 4 3H pyrimidinone 5 phosphate + H2O + H+ -> 5-Amino-6-(5'-phosphoribitylamino)uracil + Ammonium in the cytosol. 2 5 diamino 6 ribitylamino 4 3H  pyrimidinone 5  phosphate deaminase, encoded by EHEL_050760-t26_1-p1.

Fatty acid biosynthesis
- ATP + Coenzyme A + Octadecadienoate n C182 -> AMP + Octadecynoyl CoA n C182CoA + Diphosphate in the cytosol. Fatty acid  CoA ligase  octadecynoate, encoded by EHEL_100900-t26_1-p1.

Cholesterol metabolism
- Farnesyl diphosphate + Isopentenyl diphosphate -> Geranylgeranyl diphosphate + Diphosphate in the cytosol. Farnesyltranstransferase (EC 2.5.1.29), encoded by EHEL_091920-t26_1-p1.
- Coenzyme A + H+ + Hydroxymethylglutaryl CoA -> Acetoacetyl-CoA + Acetyl-CoA + H2O in the cytosol. Hydroxymethylglutaryl CoA synthase (EC 2.3.3.10), encoded by EHEL_100510-t26_1-p1.

Xylose Metabolism
- H+ + Nicotinamide adenine dinucleotide phosphate - reduced + D-Xylose -> Nicotinamide adenine dinucleotide phosphate + Xylitol in the cytosol. Xylose reductase (EC 1.1.1.21, 1.1.1.307), encoded by EHEL_010850-t26_1-p1.

NAD Metabolism
- Phosphate + N Ribosylnicotinamide C11H15N2O5 -> H+ + Nicotinamide + Alpha-D-Ribose 1-phosphate in the cytosol. Purine nucleoside phosphorylase (EC 2.4.2.1), encoded by EHEL_011180-t26_1-p1.
- H+ + Nicotinate + Alpha-D-Ribose 1-phosphate -> Nicotinate D-ribonucleoside + Phosphate in the cytosol. Nucleotide phosphatase (EC 2.4.2.1), encoded by EHEL_011180-t26_1-p1.

Amino sugar and nucleotide sugar metabolism
- Beta-D-Fructose 6-phosphate + L-Glutamine -> D-Glucosamine 6-phosphate + L-Glutamate in the cytosol. L-glutamine:D-fructose-6-phosphate isomerase (deaminating) (EC 2.6.1.16), encoded by EHEL_071260-t26_1-p1.

Carbohydrates and related molecules
- L-Arabinose + H+ + Nicotinamide adenine dinucleotide phosphate - reduced -> L Arabinitol + Nicotinamide adenine dinucleotide phosphate in the cytosol. Arabinose reductase (EC 1.1.1.2, 1.1.1.21), encoded by EHEL_010850-t26_1-p1.

Nucleotides and nucleic acids
- H+ + Nebularine + Phosphate -> Purine + Alpha-D-Ribose 1-phosphate in the cytosol. Purine nucleoside phosphorylase  nebularine (EC 2.4.2.1), encoded by EHEL_011180-t26_1-p1.

Phosphate and sulfur
- 3 H2O + Hydrogen sulfide + 3 Nicotinamide adenine dinucleotide phosphate -> 4 H+ + 3 Nicotinamide adenine dinucleotide phosphate - reduced + Sulfite in the cytosol. Sulfite reductase  NADPH2 (EC 1.8.1.2), encoded by EHEL_050270-t26_1-p1.

Threonine and Lysine Metabolism
- L-Allo-threonine + Nicotinamide adenine dinucleotide phosphate -> L-2-Amino-3-oxobutanoate + H+ + Nicotinamide adenine dinucleotide phosphate - reduced in the cytosol. L-allo-threonine dehydrogenase (EC 1.1.1.381), encoded by EHEL_081140-t26_1-p1.

Complex Alcohol Metabolism
- 2 methylbutyraldehyde + H+ + Nicotinamide adenine dinucleotide phosphate - reduced -> 2 methyl 1 butanol + Nicotinamide adenine dinucleotide phosphate in the cytosol. Aldehyde dehydrogenase  2 methylbutanol  NADP (EC 1.1.1.2, 1.1.1.21), encoded by EHEL_010850-t26_1-p1.

Other Amino Acid Metabolism
- Glycylpeptide + Tetradecanoyl-CoA (n-C14:0CoA) -> Coenzyme A + N Tetradecanoylglycylpeptide in the cytosol. Glycylpeptide N tetradecanoyltransferase (EC 2.3.1.97), encoded by EHEL_031270-t26_1-p1.

Purine metabolism
- ATP + IDP -> ADP + ITP in the cytosol. Nucleoside diphosphate kinase  ATPIDP (EC 2.7.4.6), encoded by EHEL_061520-t26_1-p1.

Phospholipid Metabolism
- H2O + 0.005 Phosphatidylcholine yeast specific -> 0.02 Decanoate (n-C10:0) + 0.06 Dodecanoate (n-C12:0) + 0.5 Sn-Glycero-3-phosphocholine + H+ + 0.27 Hexadecanoate (n-C16:0) + 0.17 Hexadecenoate (n-C16:1) + 0.05 Octadecanoate (n-C18:0) + 0.24 Octadecenoate (n-C18:1) + 0.09 Octadecadienoate n C182 + 0.1 Tetradecanoate (n-C14:0) in the cytosol. Phospholipase B  phosphatidylcholine   yeast specific, encoded by EHEL_050120-t26_1-p1.
- H2O + 0.01 Phosphatidylcholine yeast specific -> Choline + H+ + 0.01 Phosphatidate yeast specific in the cytosol. Phospholipase D  yeast specific, encoded by EHEL_111060-t26_1-p1.

Sphingolipid metabolism
- H+ + Palmitoyl-CoA (n-C16:0CoA) + L-Serine -> 3 Dehydrosphinganine + CO2 + Coenzyme A in the cytosol. Serine C palmitoyltransferase (EC 2.3.1.50), encoded by (EHEL_020770-t26_1-p1 and EHEL_050810-t26_1-p1) or EHEL_050810-t26_1-p1.

Transport, Golgi Apparatus
- UDPgalactose [cytosol] -> UDPgalactose [compartment g]. UDPgalactose transport  Golgi apparatus, encoded by EHEL_040470-t26_1-p1.

Tetrahydrobiopterin
- 2-Amino-4-hydroxy-6-(erythro-1,2,3-trihydroxypropyl)dihydropteridine triphosphate -> 6-Pyruvoyl-5,6,7,8-tetrahydropterin + Inorganic triphosphate in the cytosol. 6-pyruvoyltetrahydropterin synthase (EC 4.2.3.12), encoded by EHEL_061620-t26_1-p1.

Quinone Biosynthesis
- 4-Hydroxybenzoate + All-trans-Octaprenyl diphosphate (5 repeating units) -> 3 Hexaprenyl 4 hydroxybenzoate + Diphosphate in the cytosol. HBZOPT6, encoded by EHEL_081290-t26_1-p1.

Glycine, serine and threonine metabolism
- 2-Oxobutanoate + Coenzyme A + Nicotinamide adenine dinucleotide -> CO2 + Nicotinamide adenine dinucleotide - reduced + Propanoyl-CoA in the cytosol. 2-Oxobutanoate dehydrogenase, cytosolic, encoded by EHEL_091030-t26_1-p1.

Nitrite metabolism
- Nitrate + Reduced thioredoxin -> H2O + Nitrite + Oxidized thioredoxin in the cytosol. NTRARz, encoded by EHEL_031110-t26_1-p1.

One carbon pool by folate
- Folate + H+ + Nicotinamide adenine dinucleotide phosphate - reduced -> 7,8-Dihydrofolate + Nicotinamide adenine dinucleotide phosphate in the cytosol. Folate reductase (EC 1.5.1.3), encoded by EHEL_010050-t26_1-p1.
- 7,8-Dihydrofolate + H+ + Nicotinamide adenine dinucleotide - reduced -> Nicotinamide adenine dinucleotide + 5,6,7,8-Tetrahydrofolate in the cytosol. Dihydrofolate reductase (NAD+) (EC 1.5.1.3), encoded by EHEL_010050-t26_1-p1.

Arginine and proline metabolism
- H2O + L-Prolinylglycine -> Glycine + L-Proline in the cytosol. Aminopeptidase (pro-gly), encoded by EHEL_101810-t26_1-p1.
- Ornithine -> Ammonium + L-Proline in the cytosol. Ornithine cyclodeaminase (EC 4.3.1.12), no gene assigned.

Anaplerotic Reactions
- H2O + Diphosphate -> H+ + 2 Phosphate in the cytosol. Inorganic diphosphatase (EC 3.6.1.1), encoded by EHEL_100350-t26_1-p1.
- Acetyl-CoA + Glyoxylate + H2O -> Coenzyme A + H+ + L-Malate in the cytosol. Malate synthase (EC 2.3.3.9), no gene assigned.

Lipid Metabolism
- (S)-3-Methyl-2-oxopentanoate + H+ + Lipoamide -> S-(2-Methylbutanoyl)-dihydrolipoamide + CO2 in the cytosol. 3-Methyl-2-oxopentanoate:lipoamide oxidoreductase(decarboxylating and acceptor-2-methylpropanoylating) (EC 1.2.4.4), encoded by EHEL_041090-t26_1-p1.

Translation
- 2 H+ + Alpha-D-Ribose 5-phosphate + Uracil -> H2O + Pseudouridine 5 phosphate C9H11N2O9P in the cytosol. Pseudouridylate synthase, encoded by EHEL_050760-t26_1-p1.

Aromatic Compound degradation
- 3-Oxopimeloyl-CoA + Coenzyme A -> Acetyl-CoA + Glutaryl-CoA mitochondria + 5 H+ in the cytosol. Oxopimelylcoa:glutarylcoa acyltransferase (EC 2.3.1.16), encoded by EHEL_060890-t26_1-p1.

N-Glycan biosynthesis
- Dolichol phosphate C15H27O4P + GDP-D-mannose -> Dolichyl phosphate D mannose + GDP in the cytosol. Dolichyl-phosphate beta-D-mannosyltransferase, encoded by EHEL_040990-t26_1-p1.

Alternate Carbon, Butanediol Metabolism
- R Acetoin + Coenzyme A + Nicotinamide adenine dinucleotide -> Acetaldehyde + Acetyl-CoA + H+ + Nicotinamide adenine dinucleotide - reduced in the cytosol. Acetoin dehydrogenase, encoded by (EHEL_041090-t26_1-p1 and EHEL_091030-t26_1-p1) or EHEL_031290-t26_1-p1.

Starch and sucrose metabolism
- H2O + Trehalose -> 2 D-Glucose in the extracellular space. Alpha,alpha-trehalase (EC 3.2.1.28), no gene assigned.

Redox Metabolism
- 2 H+ [cytosol] + Menaquinol 8 [cytosol] + 0.5 O2 [cytosol] -> H2O [cytosol] + 2 H+ [extracellular space] + Menaquinone 8 [cytosol]. CYTBD2, no gene assigned.

Amino acids and related molecules
- Reduced glutathione + H2O -> Cys Gly + L-Glutamate in the extracellular space. Gamma glutamyltransferase (EC 3.4.19.13), no gene assigned.

Pyruvate metabolism;Glyoxylate metabolism
- 2 Reduced ferredoxin -> 2 Oxidized ferredoxin + Hydrogen + 2 H+ in the cytosol. (FeFe)-hydrogenase, cytoplasm (EC 1.12.7.2, 1.12.99.-), no gene assigned.

Selenoamino acid metabolism
- 6 Reduced ferredoxin + Selenite -> 6 Oxidized ferredoxin + 3 H2O + 6 H+ + Selenide in the cytosol. Selenite:ferredoxin oxidoreductase, cytosol (EC 1.8.7.1), no gene assigned.

Glycolysis/Gluconeogensis/Butanoate metabolism
- H+ + Pyruvate + Thiamine diphosphate -> 2-(alpha-Hydroxyethyl)thiamine diphosphate + CO2 in the cytosol. Acetolactate synthase (step 1), no gene assigned.

Urea cycle/amino group metabolism
- L-Arginine + H2O -> Ornithine + Urea in the cytosol. Arginase (EC 3.5.3.1), no gene assigned.

Calvin cycle/Pentose phosphate pathway
- ATP + D-Ribulose 5-phosphate -> ADP + H+ + D-Ribulose 1,5-bisphosphate in the cytosol. Phosphoribulokinase (EC 2.7.1.19), no gene assigned.
- D-Fructose 6-phosphate + Phosphate -> Acetyl phosphate + D-Erythrose 4-phosphate + H2O in the cytosol. Phosphoketolase (fructose-6-phosphate utilizing), no gene assigned.

Histidine metabolism
- ATP + Alpha-D-Ribose 5-phosphate -> AMP + H+ + 5-Phospho-alpha-D-ribose 1-diphosphate in the cytosol. Phosphoribosylpyrophosphate synthetase (EC 2.7.6.1), no gene assigned.

Methionine and cysteine metabolism
- S-Adenosyl-L-methionine + 5,6,7,8-Tetrahydrofolate -> 5-Methyltetrahydrofolate + S-Adenosyl-L-homocysteine in the cytosol. Histamine N-Methyltransferase, no gene assigned.

Pyridoxine Metabolism
- 2 H2O + Ammonium + 0.5 O2 + Pyridoxal -> 2 Hydrogen peroxide + Pyridoxamine in the cytosol. Pyridoxal oxidase (EC 1.4.3.5), no gene assigned.

Vitamin B6 metabolism
- Pyridoxamine + Pyruvate -> L-Alanine + Pyridoxal in the cytosol. Pyridoxamine-pyruvic transaminase, no gene assigned.

Photorespiration/Glyoxylate Degredation
- Glycine + H2O + Nicotinamide adenine dinucleotide -> Glyoxylate + H+ + Nicotinamide adenine dinucleotide - reduced + Ammonium in the cytosol. Gylcine dehydrogenase (deamidating), no gene assigned.

Glyoxylate and dicarboxylate metabolism
- 2-Hydroxy-3-oxopropanoate + H+ + Nicotinamide adenine dinucleotide phosphate - reduced -> (R)-Glycerate + Nicotinamide adenine dinucleotide phosphate in the cytosol. Tartronate semialdehyde reductase (NADP), no gene assigned.

Pyruvate Met
- Acetyl phosphate + H2O -> Acetate + H+ + Phosphate in the cytosol. Acylphosphatase (2) (EC 3.6.1.7), no gene assigned.

Citric Acid Cycle
- L-Malate + Nicotinamide adenine dinucleotide <-> H+ + Nicotinamide adenine dinucleotide - reduced + Oxaloacetate in the cytosol. Malate dehydrogenase (EC 1.1.1.37, 1.1.1.299), no gene assigned.

Phenylalanine, tyrosine and tryptophan biosynthesis
- Chorismate + Ammonium -> Anthranilate + H2O + H+ + Pyruvate in the cytosol. Anthranilate synthase 2 (EC 4.1.3.27), no gene assigned.